Pentose phosphate pathway in Chlamydia psittaci
Subsystem of 83554.74 (emmamglass/PATHGENN), a genome-scale metabolic model of Chlamydia psittaci. It holds 9 reactions and 9 genes.
The model file names no subsystems; reactions are grouped by the subsystem or pathway that their identifiers have in BiGG, VMH, KEGG or MetaCyc, so a group may be only a fragment of its pathway.
Identifiers like pcay:FRD00_24375 are KEGG genes, often of other species, which seem to stand in for this genome's matching genes.

- ribose-5-phosphate ⇌ D-Ribulose5-phosphate in the cytosol. 5-phosphoribose isomerase (EC 5.3.1.6), encoded by pcay:FRD00_24375 or chp:CPSIT_0676.
- D-Ribulose5-phosphate ⇌ D-Xylulose5-phosphate in the cytosol. Erythrose-4-Phosphate Epimerase (EC 5.1.3.1), encoded by chp:CPSIT_0595.
- D-Xylulose5-phosphate + alpha-D-Ribose 5-phosphate ⇌ Glyceraldehyde3-phosphate + Sedoheptulose7-phosphate in the cytosol. Transketolase (EC 2.2.1.1), encoded by chp:CPSIT_0922.
- D-Xylulose5-phosphate + D-Erythrose4-phosphate ⇌ 6-O-phosphonato-beta-D-fructofuranose + Glyceraldehyde3-phosphate in the cytosol. D-Fructose 6-phosphate:D-glyceraldehyde-3-phosphate glycolaldehyde transferase (EC 2.2.1.1), encoded by chp:CPSIT_0922.
- Glyceraldehyde3-phosphate + Sedoheptulose7-phosphate ⇌ D-fructose-6-phosphate + D-Erythrose4-phosphate in the cytosol. Transaldolase (EC 2.2.1.2), encoded by chp:CPSIT_0732.
- 6-Phospho-D-gluconate + NADP ⇌ NADPH + CO2 + D-Ribulose5-phosphate in the cytosol. Phosphogluconate Dehydrogenase (Decarboxylating) (EC 1.1.1.351, 1.1.1.44), encoded by chp:CPSIT_0471.
- beta-D-Glucose 6-phosphate + NADP ⇌ 6-phospho-D-glucono-1-5-lactone + NADPH + H+ in the cytosol. 6-phosphoglucose dehydrogenase (EC 1.1.1.49), encoded by chs:CPS0A_0591.
- H2O + 6-phospho-D-glucono-1-5-lactone ⇌ H+ + 6-Phospho-D-gluconate in the cytosol. 6-Phosphogluconolactonase (EC 3.1.1.31), encoded by chp:CPSIT_0583.
- Ribose 1-phosphate ⇌ alpha-D-Ribose 5-phosphate in the cytosol. Phosphoglucomutase (EC 5.4.2.2, 5.4.2.7), encoded by scou:SCORR_v1c07590.

Genes: pcay:FRD00_24375, chp:CPSIT_0676, chs:CPS0A_0591, chp:CPSIT_0922, chp:CPSIT_0595, chp:CPSIT_0471, chp:CPSIT_0732, scou:SCORR_v1c07590, chp:CPSIT_0583